One subsystem of GCF_001421785 (apachecolab/GEM-Generation-Pipeline), a genome-scale metabolic model of an organism or community that the file does not name: 34 reactions and 19 genes.
The model file names no subsystems; reactions are grouped by the subsystem or pathway that their identifiers have in BiGG, VMH, KEGG or MetaCyc, so a group may be only a fragment of its pathway.

1. Acetaldehyde reversible transport
   Acetaldehyde [extracellular space] <=> Acetaldehyde [cytosol]
   Genes: none (spontaneous)

2. 2 oxoglutarate reversible transport via symport
   2-Oxoglutarate [extracellular space] + H+ [extracellular space] => 2-Oxoglutarate [cytosol] + H+ [cytosol]
   Genes: WP_056426174.1

3. L arganine reversible transport via proton symport
   L-Arginine [extracellular space] + H+ [extracellular space] => L-Arginine [cytosol] + H+ [cytosol]
   Genes: WP_235524124.1

4. ARGtiDF
   L-Arginine [extracellular space] <=> L-Arginine [cytosol]
   Genes: WP_235524124.1

5. Benzoate transport (diffusion)
   Benzoate [extracellular space] <=> Benzoate [cytosol]
   Genes: none (spontaneous)

6. CO2 transporter via diffusion
   CO2 [extracellular space] <=> CO2 [cytosol]
   Genes: none (spontaneous)

7. Deoxyadenosine transport in via proton symport
   Deoxyadenosine [extracellular space] + H+ [extracellular space] => Deoxyadenosine [cytosol] + H+ [cytosol]
   Genes: WP_235523961.1

8. Deoxycytidine transport in via proton symport
   Deoxycytidine [extracellular space] + H+ [extracellular space] => Deoxycytidine [cytosol] + H+ [cytosol]
   Genes: WP_235523961.1

9. Deoxyribose transport via ABC system
   ATP [cytosol] + Deoxyribose [extracellular space] + H2O [cytosol] => ADP [cytosol] + Deoxyribose [cytosol] + H+ [cytosol] + Phosphate [cytosol]
   Genes: WP_082441944.1

10. Deoxyuridine transport in via proton symport
   Deoxyuridine [extracellular space] + H+ [extracellular space] => Deoxyuridine [cytosol] + H+ [cytosol]
   Genes: WP_235523961.1

11. Iron  II  transport
   Fe2+ [extracellular space] => Fe2+ [cytosol]
   Genes: WP_056421838.1 or WP_235524054.1

12. Fructose transport via PEP:Pyr PTS (f6p generating)
   D-Fructose [extracellular space] + Phosphoenolpyruvate [cytosol] => D-Fructose 6-phosphate [cytosol] + Pyruvate [cytosol]
   Genes: WP_056424879.1

13. Fumarate transport via proton symport (2 H)
   Fumarate [extracellular space] + 2 H+ [extracellular space] => Fumarate [cytosol] + 2 H+ [cytosol]
   Genes: WP_056425094.1

14. D-glucose transport in via proton symport
   D-Glucose [extracellular space] + H+ [extracellular space] => D-Glucose [cytosol] + H+ [cytosol]
   Genes: WP_056426675.1

15. H2O transport via diffusion
   H2O [extracellular space] <=> H2O [cytosol]
   Genes: none (spontaneous)

16. Lactose transport via proton symport
   H+ [extracellular space] + Lactose [extracellular space] => H+ [cytosol] + Lactose [cytosol]

17. LYStiDF
   L-Lysine [extracellular space] <=> L-Lysine [cytosol]
   Genes: WP_235524124.1

18. Malate transport via proton symport (2 H)
   2 H+ [extracellular space] + L-Malate [extracellular space] => 2 H+ [cytosol] + L-Malate [cytosol]
   Genes: WP_056425094.1

19. Sodium transport (uniport)
   Sodium [extracellular space] => Sodium [cytosol]
   Genes: WP_162233329.1

20. Sodium proton antiporter  HNA is 11
   H+ [extracellular space] + Sodium [cytosol] => H+ [cytosol] + Sodium [extracellular space]
   Genes: WP_056425970.1 or WP_056425975.1 or WP_056425979.1 or WP_056425981.1 or WP_235524049.1

21. Phosphate reversible transport via symport
   H+ [extracellular space] + Phosphate [extracellular space] => H+ [cytosol] + Phosphate [cytosol]
   Genes: WP_056425076.1

22. L proline reversible transport via proton symport
   H+ [extracellular space] + L-Proline [extracellular space] => H+ [cytosol] + L-Proline [cytosol]
   Genes: WP_056423332.1

23. Spermidine transport in via proton antiport
   H+ [extracellular space] + Spermidine [cytosol] => H+ [cytosol] + Spermidine [extracellular space]
   Genes: WP_056421566.1 or WP_056426417.1

24. Uridine transport in via proton symport
   H+ [extracellular space] + Uridine [extracellular space] => H+ [cytosol] + Uridine [cytosol]
   Genes: WP_235523961.1

25. Ornithine transport via diffusion
   Ornithine [extracellular space] <=> Ornithine [cytosol]
   Genes: WP_235524124.1

26. Putrescine/ornithine antiporter
   Ornithine [cytosol] + Putrescine [extracellular space] <=> Ornithine [extracellular space] + Putrescine [cytosol]

Boundary reactions, cytosol, both ways: (R)-Propane-1,2-diol; Phenylacetaldehyde.

Boundary reactions, extracellular space, both ways: Ethanolamine; Glycolaldehyde; Guanine; Nitric oxide; Protoheme; D-Xylose.

Subsystem: Transport, extracellular